Reactions with no subsystem in Coprococcus eutactus (part 2 of 2)
Subsystem of 33043.0 (lanl/friendlyNets), a genome-scale metabolic model of Coprococcus eutactus. It holds 223 reactions and 186 genes.

107. Lysophospholipase L2 (2-acylglycerophosphoglycerol, n-C14:0), EC 3.1.1.5
   2-Acyl-sn-glycero-3-phosphoglycerol tetradecanoyl + H2O <-> H+ + Glycerophosphoglycerol + Myristic acid  (cytosol)
   Genes: NQ536_RS11560

108. Lysophospholipase L2 (2-acylglycerophosphoglycerol, n-C18:1), EC 3.1.1.5
   2-Acyl-sn-glycero-3-phosphoglycerol octadec-11-enoyl + H2O <-> H+ + Glycerophosphoglycerol + octadecenoate  (cytosol)
   Genes: NQ536_RS11560

109. Lysophospholipase L1 (2-acylglycerophosphoglycerol, n-C14:0) (periplasm), EC 3.1.1.5
   1-Acyl-sn-glycero-3-phosphoglycerol tetradecanoyl + H2O <-> H+ + Glycerophosphoglycerol + Myristic acid  (cytosol)
   Genes: NQ536_RS11560

110. Lysophospholipase L1 (2-acylglycerophosphoglycerol, n-C18:1) (periplasm), EC 3.1.1.5
   1-Acyl-sn-glycero-3-phosphoglycerol octadec-11-enoyl + H2O <-> H+ + Glycerophosphoglycerol + octadecenoate  (cytosol)
   Genes: NQ536_RS11560

111. Lysophospholipase L2 (2-acylglycerophosphoglycerol, n-C16:1), EC 3.1.1.5
   2-Acyl-sn-glycero-3-phosphoglycerol hexadec-9-enoyl + H2O <-> H+ + Glycerophosphoglycerol + hexadecenoate  (cytosol)
   Genes: NQ536_RS11560

112. fatty-acid--CoA ligase (hexadecenoate), peroxisomal
   ATP + CoA + hexadecenoate -> Hexadecenoyl-CoA + PPi + AMP  (cytosol)
   Genes: NQ536_RS05335 or NQ536_RS13225 or NQ536_RS10990

113. Lysophospholipase L2 (2-acylglycerophosphoethanolamine, n-C16:1), EC 3.1.1.5
   2-Acyl-sn-glycero-3-phosphoethanolamine hexadec-9-enoyl + H2O <-> H+ + Glycerophosphoethanolamine + hexadecenoate  (cytosol)
   Genes: NQ536_RS11560

114. Lysophospholipase L1 (2-acylglycerophosphoethanolamine, n-C14:1) (periplasm), EC 3.1.1.5
   1-Acyl-sn-glycero-3-phosphoethanolamine tetradec-7-enoyl + H2O <-> H+ + Glycerophosphoethanolamine + tetradecenoate  (cytosol)
   Genes: NQ536_RS11560

115. fatty-acid--CoA ligase (octadecenoate)
   ATP + CoA + octadecenoate -> Octadecenoyl-CoA + PPi + AMP  (cytosol)
   Genes: NQ536_RS05335 or NQ536_RS13225 or NQ536_RS10990

116. 1-tetradecanoyl-sn-glycerol 3-phosphate O-acyltransferase (n-C14:0), EC 2.3.1.51
   Myristoyl-ACP + 1-tetradecanoyl-sn-glycerol 3-phosphate + H+ -> ACP + 1,2-ditetradecanoyl-sn-glycerol 3-phosphate  (cytosol)
   Genes: NQ536_RS01270 or NQ536_RS00400

117. CDP-diacylglycerol synthetase (n-C14:0), EC 2.7.7.41
   CTP + 1,2-ditetradecanoyl-sn-glycerol 3-phosphate -> PPi + H+ + CDP-1,2-ditetradecanoylglycerol  (cytosol)
   Genes: NQ536_RS05740

118. isohexadecanoyl-phosphatidate cytidylyltransferase, EC 2.7.7.41
   1,2-diisohexadecanoyl-sn-glycerol 3-phosphate + CTP -> PPi + H+ + CDP-1,2-diisohexadecanoylglycerol  (cytosol)
   Genes: NQ536_RS05740

119. Lactose galactohydrolase, EC 3.2.1.108, 3.2.1.23
   LACT + H2O <-> D-Glucose + Galactose  (cytosol)
   Genes: NQ536_RS01495 or NQ536_RS07880 or NQ536_RS00920 or NQ536_RS11330 or NQ536_RS11700

120. Maltodextrin glucosidase (maltotetraose)
   H2O + Maltotetraose <-> D-Glucose + Amylotriose  (cytosol)
   Genes: NQ536_RS02015

121. Maltodextrin glucosidase (maltoheptaose)
   Maltoheptaose + H2O <-> D-Glucose + Maltohexaose  (cytosol)
   Genes: NQ536_RS02015

122. Amylomaltase (maltohexaose), EC 2.4.1.25
   Maltose + Maltohexaose <-> D-Glucose + Maltoheptaose  (cytosol)
   Genes: malQ or malQ or malQ

123. Maltodextrin phosphorylase (maltohexaose)
   Phosphate + Maltohexaose <-> Glucose-1-phosphate + Maltopentaose  (cytosol)
   Genes: NQ536_RS00255 or NQ536_RS02280

124. Maltodextrin phosphorylase (maltopentaose)
   Maltopentaose + Phosphate <-> Glucose-1-phosphate + Maltotetraose  (cytosol)
   Genes: NQ536_RS00255 or NQ536_RS02280

125. 1,4-alpha-glucan-branching enzyme
   Phosphate + Glycogen <-> Glucose-1-phosphate + glycogen(n-1)  (cytosol)
   Genes: NQ536_RS00255 or NQ536_RS02280

126. glycogen synthase (ADPGlc), EC 2.4.1.21
   glycogen(n-1) + ADPglucose <-> Glycogen + ADP  (cytosol)
   Genes: glgA

127. Methyltransferase, EC 2.1.1.-
   S-Adenosyl-L-methionine + Tetrahydropteroyltri-L-glutamate -> S-Adenosyl-homocysteine + 5-Methyltetrahydropteroyltri-L-glutamate + H+  (cytosol)
   Genes: metE

128. CDP-diacylglycerol synthetase (n-C14:1), EC 2.7.7.41
   1,2-ditetradec-7-enoyl-sn-glycerol 3-phosphate + CTP -> CDP-1,2-ditetradec-7-enoylglycerol + PPi + H+  (cytosol)
   Genes: NQ536_RS05740

129. O3-acetyl-L-serine:thiosulfate 2-amino-2-carboxyethyltransferase (reducing, L-cysteine-forming), EC 2.5.1.47, 2.5.1.49
   H2S2O3 + O-Acetyl-L-serine + trdrd -> Acetate + Sulfite + H+ + L-Cysteine + trdox  (cytosol)
   Genes: cysK or cysK or cysK

130. NAD kinase (dTTP), EC 2.7.1.23
   TTP + NAD -> dTDP + NADP + H+  (cytosol)
   Genes: NQ536_RS04970

131. methionyl aminopeptidase
   gly-pro-L + H2O -> Glycine + L-Proline  (cytosol)
   Genes: NQ536_RS07955 or map or NQ536_RS04880

132. FACOAL150(anteiso), EC 6.2.1.3
   fa4 + ATP + CoA -> fa4coa + PPi + AMP  (cytosol)
   Genes: NQ536_RS05335 or NQ536_RS13225 or NQ536_RS10990

133. isotetradecanoyl-phosphatidate cytidylyltransferase, EC 2.7.7.41
   1,2-diisotetradecanoyl-sn-glycerol 3-phosphate + CTP -> PPi + H+ + CDP-1,2-diisotetradecanoylglycerol  (cytosol)
   Genes: NQ536_RS05740

134. N-Acetyl-D-glucosamine(anhydrous)N-Acetylmuramyl-tetrapeptide beta -1,4-N-acetylglucosaminidase
   N-Acetyl-D-glucosamine(anhydrous)N-Acetylmuramyl-tetrapeptide + H2O <-> N-Acetyl-D-glucosamine + 1,6-anhydrous-N-Acetylmuramyl-tetrapeptide  (cytosol)
   Genes: NQ536_RS05300 or NQ536_RS07485

135. anhydrous-N-Acetylmuramyl-tetrapeptide amidase
   H2O + 1,6-anhydrous-N-Acetylmuramyl-tetrapeptide <-> L-alanine-D-glutamate-meso-2,6-diaminoheptanedioate-D-alanine + 1,6-anhydrous-N-Acetylmuramate  (cytosol)
   Genes: NQ536_RS04200 or NQ536_RS03250 or NQ536_RS12830

136. N-Acetyl-D-glucosamine(anhydrous)N-Acetylmuramyl-tetrapeptide amidase
   H2O + N-Acetyl-D-glucosamine(anhydrous)N-Acetylmuramyl-tetrapeptide <-> L-alanine-D-glutamate-meso-2,6-diaminoheptanedioate-D-alanine + N-Acetyl-D-glucosamine(anhydrous)N-Acetylmuramic acid  (cytosol)
   Genes: NQ536_RS04200 or NQ536_RS03250 or NQ536_RS12830

137. N-Acetyl-D-glucosamine(anhydrous)N-Acetylmuramyl-tripeptide amidase
   N-Acetyl-D-glucosamine(anhydrous)N-Acetylmuramyl-tripeptide + H2O <-> L-alanine-D-glutamate-meso-2,6-diaminoheptanedioate + N-Acetyl-D-glucosamine(anhydrous)N-Acetylmuramic acid  (cytosol)
   Genes: NQ536_RS04200 or NQ536_RS03250 or NQ536_RS12830

138. anhydrous-N-Acetylmuramyl-tripeptide amidase
   1,6-anhydrous-N-Acetylmuramyl-tripeptide + H2O <-> 1,6-anhydrous-N-Acetylmuramate + L-alanine-D-glutamate-meso-2,6-diaminoheptanedioate  (cytosol)
   Genes: NQ536_RS04200 or NQ536_RS03250 or NQ536_RS12830

139. lactate oxidation, EC 1.1.2.3
   L-Lactate + Ubiquinone-8 -> Ubiquinol-8 + Pyruvate  (cytosol)
   Genes: NQ536_RS08730

140. UTP:pyruvate 2-O-phosphotransferase, EC 2.7.1.40
   UTP + Pyruvate -> UDP + Phosphoenolpyruvate + H+  (cytosol)
   Genes: pyk

141. pyruvate ferredoxin oxidoreductase, EC 1.2.7.1
   Reducedferredoxin + CO2 + Acetyl-CoA + H+ <-> Oxidizedferredoxin + CoA + Pyruvate  (cytosol)
   Genes: NQ536_RS04420 or NQ536_RS04405 or NQ536_RS04415 or NQ536_RS04410 or NQ536_RS07460

142. CTP:pyruvate 2-O-phosphotransferase, EC 2.7.1.40
   Pyruvate + CTP -> Phosphoenolpyruvate + H+ + CDP  (cytosol)
   Genes: pyk

143. pyruvate carboxylase
   H2O + ATP + CO2 + Pyruvate -> ADP + Phosphate + Oxaloacetate + 2 H+  (cytosol)

144. 3-(indol-3-yl)pyruvate:ferredoxin oxidoreductase (decarboxylating,CoA-indole-acetylating), EC 1.2.7.8
   Indolepyruvate + CoA + Oxidizedferredoxin <-> S-2-(Indol-3-yl)acetyl-CoA + CO2 + Reducedferredoxin  (cytosol)
   Genes: iorA or iorA or NQ536_RS03240 or NQ536_RS13240

145. Undecaprenyl-diphospho-N-acetylmuramoyl-(N-acetylglucosamine)-, EC 6.3.1.2
   Undecaprenyl-diphospho-N-acetylmuramoyl-(N-acetylglucosamine)-L-alanyl-D-glutamyl-L-lysyl-D-alanyl-D-alanine + ATP + NH3 -> Undecaprenyl-diphospho-N-acetylmuramoyl-(N-acetylglucosamine)-L-alanyl-D-glutaminyl-L-lysyl-D-alanyl-D-alanine + ADP + Phosphate + H+  (cytosol)
   Genes: glnA

146. guanylate kinase (GMP:dATP)
   H+ + dATP + GMP <-> GDP + dADP  (cytosol)
   Genes: gmk

147. Isomaltose 6-alpha-D-glucanohydrolase, EC 3.2.1.10
   Brachiose + H2O -> 2 D-Glucose  (cytosol)
   Genes: NQ536_RS02015

148. RNA transcription
   -> RNA transcription  (cytosol)
   Genes: (rpoC or rpoB) and rnpA and rnc and WP_186814600.1 and NQ536_RS10375 and (rpoC or rpoB) and nusA

149. murein D,D-carboxypeptidase (murein5p4p) (periplasm), EC 3.4.16.4
   two linked disacharide pentapeptide and tetrapeptide murein units (uncrosslinked, middle of chain) + H2O <-> D-Alanine + two linked disacharide tetrapeptide murein units (uncrosslinked, middle of chain)  (cytosol)
   Genes: NQ536_RS06750 or NQ536_RS11415 or NQ536_RS06830 or NQ536_RS06490

150. murein D,D-carboxypeptidase (murein5px4p) (periplasm), EC 3.4.16.4
   two disacharide linked murein units, pentapeptide crosslinked tetrapeptide (A2pm->D-ala) (middle of chain) + H2O <-> D-Alanine + two disacharide linked murein units, tetrapeptide corsslinked tetrapeptide (A2pm->D-ala) (middle of chain)  (cytosol)
   Genes: NQ536_RS06750 or NQ536_RS11415 or NQ536_RS06830 or NQ536_RS06490

151. D-alanine-poly(phosphoribitol) ligase, EC 6.1.1.13
   45 ATP + 45 D-Alanine + Prenol-45n teichoic acid -> 45 PPi + 45 AMP + 90 H+ + Prenol-45n teichoic acid-alanine substituted  (cytosol)

152. stearoyl-lipoteichoic acid synthesis (n=24), unlinked, D-alanine substituted
   24 ATP + 24 D-Alanine + Stearoyllipoteichoic acid (n=24), linked, unsubstituted -> 24 PPi + 24 AMP + 48 H+ + Stearoyllipoteichoic acid (n=24), linked, D-alanine substituted  (cytosol)

153. murein D,D-endopeptidase (murein4px4p) (periplasm)
   two disacharide linked murein units, tetrapeptide corsslinked tetrapeptide (A2pm->D-ala) (middle of chain) + H2O <-> two linked disacharide tetrapeptide murein units (uncrosslinked, middle of chain)  (cytosol)
   Genes: NQ536_RS06750 or NQ536_RS11415 or NQ536_RS06830 or NQ536_RS06490

154. CDP-diacylglycerol synthetase (n-C12:0), EC 2.7.7.41
   1,2-didodecanoyl-sn-glycerol 3-phosphate + CTP -> CDP-1,2-didodecanoylglycerol + PPi + H+  (cytosol)
   Genes: NQ536_RS05740

155. aminopeptidase, EC 3.4.13.18
   Ala-Leu + H2O -> L-Alanine + L-Leucine  (cytosol)
   Genes: NQ536_RS07955 or map or NQ536_RS04880

156. myristoyl-lipoteichoic acid synthesis (n=24), linked, glucose substituted, EC 2.4.1.52
   Myristoyllipoteichoic acid (n=24), linked, unsubstituted + 24 UDP-glucose <-> Myristoyllipoteichoic acid (n=24), linked, glucose substituted + 24 UDP  (cytosol)
   Genes: NQ536_RS02100

157. FACOAL170(anteiso), EC 6.2.1.3
   fa12 + ATP + CoA -> fa12coa + PPi + AMP  (cytosol)
   Genes: NQ536_RS05335 or NQ536_RS13225 or NQ536_RS10990

158. Protein biosynthesis
   -> Protein biosynthesis  (cytosol)
   Genes: (hisS and (WP_004853387.1 or lysS) and metG and rpsR and cysS and rplJ and rplB and rpmA and rpmD and rplR and rpsB and rpsU and NQ536_RS10450 and rplT and thrS and rpsM and rpsI and (aspS or aspS) and rplP and rpmF and rpmI and rpsS and rpsJ and gatA and rplM and rplC and NQ536_RS12690 and tyrS and argS and rplN and gatB and rpmH and rplI and trpS and rplW and gatC and rplE and ileS and rplO and rplS and rplD and leuS and rpmG and alaS and rpsC and fmt and rpsT and WP_172674930.1 and rpsP and rplA and rplF and rpsH and rpsF and rpmJ and rpsG and pheT and rpsO and rpsE and NQ536_RS10370 and rpsD and gltX and rpmE and rpmB and rpsL and pheS and rpsK and rplV and serS and rpmC and rplU and rplX) or rplL or tilS or rplK

159. polyphosphate kinase, EC 2.7.4.1
   ATP + Phosphate <-> ADP + PPi  (cytosol)
   Genes: ppk1 or NQ536_RS09055

160. dTDP-6-deoxy-L-mannose:NADP+ 4-oxidoreductase, EC 1.1.1.133
   GDP-L-rhamnose + NADP <-> GDP-4-oxo-L-rhamnose + NADPH + H+  (cytosol)
   Genes: rfbD

161. CDP-diacylglycerol synthetase (n-C16:1), EC 2.7.7.41
   1,2-dihexadec-9-enoyl-sn-glycerol 3-phosphate + CTP -> PPi + H+ + CDP-1,2-dihexadec-9-enoylglycerol  (cytosol)
   Genes: NQ536_RS05740

162. anteisopentadecanoyl-phosphatidate cytidylyltransferase, EC 2.7.7.41
   1,2-dianteisopentadecanoyl-sn-glycerol 3-phosphate + CTP -> PPi + H+ + CDP-1,2-dianteisopentadecanoylglycerol  (cytosol)
   Genes: NQ536_RS05740

163. Lysophospholipase L2 (2-acylglycerophosphoglycerol, n-C14:1), EC 3.1.1.5
   2-Acyl-sn-glycero-3-phosphoglycerol tetradec-7-enoyl + H2O -> H+ + Glycerophosphoglycerol + tetradecenoate  (cytosol)
   Genes: NQ536_RS11560

164. Fructoselysine Kinase
   ATP + fructoselysine -> fructoselysine Phosphate + ADP  (cytosol)
   Genes: NQ536_RS02450

165. Maltodextrin glucosidase (dextrin)
   Dextrin + 5 H2O -> 6 D-Glucose  (cytosol)
   Genes: NQ536_RS02015

166. 3-Phospho-D-glyceroyl phosphate phosphohydrolase, EC 3.6.1.7
   H2O + 1,3-Bisphospho-D-glycerate -> Phosphate + H+ + 3-Phosphoglycerate  (cytosol)
   Genes: NQ536_RS08035

167. ATP:D-fructose 6-phosphotransferase, EC 2.7.1.1, 2.7.1.4
   D-Fructose + ATP -> ADP + H+ + D-fructose-6-phosphate  (cytosol)
   Genes: NQ536_RS10995 or NQ536_RS04365 or NQ536_RS03115

168. D-mannose-6-phosphate aldose-ketose-isomerase, EC 5.3.1.8
   D-mannose-6-phosphate <-> D-fructose-6-phosphate  (cytosol)
   Genes: NQ536_RS10310 or NQ536_RS01765

169. D-glucose-6-phosphate aldose-ketose-isomerase, EC 5.3.1.9
   D-glucose-6-phosphate <-> D-fructose-6-phosphate  (cytosol)
   Genes: NQ536_RS00495

170. Arbutin 6-phosphate glucohydrolase, EC 3.2.1.86
   H2O + Arbutin-6P <-> D-glucose-6-phosphate + Quinol  (cytosol)
   Genes: NQ536_RS02790 or NQ536_RS03505

171. 1-octadec-7-enoyl-sn-glycerol 3-phosphate O-acyltransferase (n-C18:1), EC 2.3.1.51
   Octadecenoyl-ACP + H+ + 1-octadec-11-enoyl-sn-glycerol 3-phosphate -> 1,2-dioctadec-11-enoyl-sn-glycerol 3-phosphate + ACP  (cytosol)
   Genes: NQ536_RS01270 or NQ536_RS00400

172. CDP-diacylglycerol synthetase (n-C18:1), EC 2.7.7.41
   CTP + 1,2-dioctadec-11-enoyl-sn-glycerol 3-phosphate -> PPi + H+ + CDP-1,2-dioctadec-11-enoylglycerol  (cytosol)
   Genes: NQ536_RS05740

173. 6-phospho-beta-glucosidase
   H2O + Salicin-6P -> D-glucose-6-phosphate + Saligenin  (cytosol)
   Genes: NQ536_RS02790 or NQ536_RS03505

174. anteisoheptadecanoyl-phosphatidate cytidylyltransferase, EC 2.7.7.41
   1,2-dianteisoheptadecanoyl-sn-glycerol 3-phosphate + CTP -> PPi + H+ + CDP-1,2-dianteisoheptadecanoylglycerol  (cytosol)
   Genes: NQ536_RS05740

175. 3-Oxooctodecanoyl-ACP:malonyl-[acyl-carrier-protein] C-acyltransferase (decarboxylating), EC 2.3.1.0
   hexadecanoyl-acp + Malonyl-acyl-carrierprotein- -> CO2 + ACP + 3-Oxooctodecanoyl-ACP  (cytosol)
   Genes: fabF or fabF

176. 3-Hydroxyoctodecanoyl-ACP:NADP+ oxidoreductase, EC 1.1.1.0
   3-Oxooctodecanoyl-ACP + NADPH + H+ <-> 3-Hydroxyoctodecanoyl-ACP + NADP  (cytosol)
   Genes: fabG

177. L-Lactate dehydrogenase (menaquinone), EC 1.1.2.3
   Menaquinone 8 + L-Lactate -> Menaquinol 8 + Pyruvate  (cytosol)
   Genes: NQ536_RS08730

178. Lysophospholipase L2 (2-acylglycerophosphoethanolamine, n-C14:1), EC 3.1.1.5
   2-Acyl-sn-glycero-3-phosphoethanolamine tetradec-7-enoyl + H2O -> H+ + Glycerophosphoethanolamine + tetradecenoate  (cytosol)
   Genes: NQ536_RS11560

179. FACOAL140(ISO), EC 6.2.1.3
   fa1 + ATP + CoA -> fa1coa + PPi + AMP  (cytosol)
   Genes: NQ536_RS05335 or NQ536_RS13225 or NQ536_RS10990

180. isotetradecanoyl-lipoteichoic acid synthesis (n=24), linked, glucose substituted, EC 2.4.1.52
   Isotetradecanoyllipoteichoic acid (n=24), linked, unsubstituted + 24 UDP-glucose <-> Isotetradecanoyllipoteichoic acid (n=24), linked, glucose substituted + 24 UDP  (cytosol)
   Genes: NQ536_RS02100

181. CDP-diacylglycerol synthetase (n-C16:0), EC 2.7.7.41
   1,2-dihexadecanoyl-sn-glycerol 3-phosphate + CTP -> PPi + H+ + CDP-1,2-dihexadecanoylglycerol  (cytosol)
   Genes: NQ536_RS05740

182. PPTT, EC 2.5.1.-, 2.5.1.33
   Isopentenyldiphosphate + pendp -> PPi + H+ + all-trans-Hexaprenyl diphosphate  (cytosol)
   Genes: NQ536_RS08290

183. trans-hexaprenyltranstransferase, EC 2.5.1.-, 2.5.1.30
   Isopentenyldiphosphate + all-trans-Hexaprenyl diphosphate -> all-trans-Heptaprenyl diphosphate + PPi + H+  (cytosol)
   Genes: NQ536_RS08290

184. rxn12008, EC 2.5.1.-
   Isopentenyldiphosphate + all-trans-Heptaprenyl diphosphate -> Farnesylfarnesylgeraniol + PPi + H+  (cytosol)

185. Glycerone phosphate phosphohydrolase (alkaline optimum), EC 3.1.3.1, 3.1.3.2
   H2O + Glycerone-phosphate -> Phosphate + Glycerone  (cytosol)
   Genes: NQ536_RS00280 or NQ536_RS03865

186. FACOAL170(ISO), EC 6.2.1.3
   fa11 + ATP + CoA -> fa11coa + PPi + AMP  (cytosol)
   Genes: NQ536_RS05335 or NQ536_RS13225 or NQ536_RS10990

187. Lysophospholipase L1 (2-acylglycerophosphoethanolamine, n-C18:0) (periplasm), EC 3.1.1.5
   H2O + H+ + L-2-Lysophosphatidylethanolamine -> Glycerophosphoethanolamine + ocdca  (cytosol)
   Genes: NQ536_RS11560

188. isohexadecanoyl-lipoteichoic acid synthesis (n=24), linked, glucose substituted, EC 2.4.1.52
   Isohexadecanoyllipoteichoic acid (n=24), linked, unsubstituted + 24 UDP-glucose <-> Isohexadecanoyllipoteichoic acid (n=24), linked, glucose substituted + 24 UDP  (cytosol)
   Genes: NQ536_RS02100

189. FACOAL150(ISO), EC 6.2.1.3
   fa3 + ATP + CoA -> fa3coa + PPi + AMP  (cytosol)
   Genes: NQ536_RS05335 or NQ536_RS13225 or NQ536_RS10990

190. isopentadecanoyl-phosphatidate cytidylyltransferase, EC 2.7.7.41
   1,2-diisopentadecanoyl-sn-glycerol 3-phosphate + CTP -> PPi + H+ + CDP-1,2-diisopentadecanoylglycerol  (cytosol)
   Genes: NQ536_RS05740

191. Lysophospholipase L2 (2-acylglycerophosphotidate, n-C14:1), EC 3.1.1.5
   2-tetradec-7-enoyl-sn-glycerol 3-phosphate + H2O -> 2 H+ + Glycerol-3-phosphate + tetradecenoate  (cytosol)
   Genes: NQ536_RS11560

192. murein D,D-endopeptidase (murein4px4px4p) (periplasm)
   three disacharide linked murein units (tetrapeptide crosslinked tetrapeptide (A2pm->D-ala) & tetrapeptide corsslinked tetrapeptide (A2pm->D-ala)) (middle of chain) + H2O <-> three disacharide linked murein units (tetrapeptide crosslinked tetrapeptide (A2pm->D-ala), one uncrosslinked tetrapaptide) (middle of chain)  (cytosol)
   Genes: NQ536_RS06750 or NQ536_RS11415 or NQ536_RS06830 or NQ536_RS06490

193. 6-phospho-beta-D-glucosyl-(1->4)-D-glucose 6-phosphoglucohydrolase, EC 3.2.1.86
   cellobiose 6-phoshate + H2O -> D-Glucose + D-glucose-6-phosphate  (cytosol)
   Genes: NQ536_RS02790 or NQ536_RS03505

194. Undecaprenyl-diphospho-N-acetylmuramoyl-(N-acetylglucosamine)-, EC 6.3.1.2
   ATP + NH3 + Undecaprenyl-diphospho-N-acetylmuramoyl--N-acetylglucosamine-L-ala-D-glu-meso-2-6-diaminopimeloyl-D-ala-D-ala -> Undecaprenyl-diphospho-N-acetylmuramoyl-(N-acetylglucosamine)-L-alanyl-D-glutaminyl-meso-2,6-diaminopimeloyl-D-alanyl-D-alanine + ADP + Phosphate + H+  (cytosol)
   Genes: glnA

195. Cystathionine L-homocysteine-lyase (deaminating), EC 4.4.1.8
   Cystathionine + H2O -> NH3 + Pyruvate + Homocysteine  (cytosol)
   Genes: NQ536_RS01980

196. 4-amino-2-methyl-5-phosphomethylpyrimidine synthetase
   H2O + NAD + AIR <-> NADH + 2 Formate + 4 H+ + 4-Amino-5-phosphomethyl-2-methylpyrimidine  (cytosol)
   Genes: thiC

197. isoheptadecanoyl-phosphatidate cytidylyltransferase, EC 2.7.7.41
   1,2-diisoheptadecanoyl-sn-glycerol 3-phosphate + CTP -> PPi + H+ + CDP-1,2-diisoheptadecanoylglycerol  (cytosol)
   Genes: NQ536_RS05740

198. polyphosphate kinase, EC 2.7.4.1
   ATP + PPi + H+ <-> ADP + Triphosphate  (cytosol)
   Genes: ppk1 or NQ536_RS09055

199. adenylate kinase (Inorganic triphosphate)
   Triphosphate + AMP <-> ADP + PPi  (cytosol)
   Genes: NQ536_RS10410

200. (S)-2-Aceto-2-hydroxybutanoate pyruvate-lyase (carboxylating), EC 2.2.1.6
   2-Oxobutyrate + 2-Hydroxyethyl-ThPP <-> TPP + 2-Aceto-2-hydroxybutanoate  (cytosol)
   Genes: (ilvN or ilvN) and (ilvB or ilvB)

201. rxn04132
   5-Hydroxyisourate + H2O -> CO2 + H+ + (R)-Allantoin  (cytosol)

202. rxn04133
   H2O + 5-Hydroxyisourate -> Allantoin + CO2 + H+  (cytosol)

203. RXN-13329
   Glyoxalate + NH3 -> H2O + Iminoglycine  (cytosol)

204. enterobactin Fe(III) binding (spontaneous)
   Enterobactin + fe3 -> Fe-enterochlin  (extracellular space)

205. O-Succinylbenzoyl-CoA 1,4-dihydroxy-2-naphthoate-lyase, EC 4.1.3.36
   Succinylbenzoyl-CoA -> CoA + 1-4-Dihydroxy-2-naphthoate  (cytosol)

206. TECA4S
   30 UDP-N-acetyl-D-galactosamine + H2O + 30 UDP-glucose -> 30 UDP + 30 H+ + 30 UMP + tcam  (cytosol)

207. stearoyl-UDP-glucosyltransferase (monoglucosyl)
   1,2-Diacyl-sn-glycerol dioctadecanoyl + UDP-glucose -> Monoglucosyl-1,2 distearoylglycerol + UDP  (cytosol)

208. stearoyl-UDP-glucosyltransferase (diglucosyl)
   UDP-glucose + Monoglucosyl-1,2 distearoylglycerol -> UDP + Diglucosyl-1,2 distearoylglycerol  (cytosol)

209. stearoyl-lipoteichoic acid synthesis (n=24), linked, unsubstituted, EC 2.7.8.12
   24 CDPglycerol + Diglucosyl-1,2 distearoylglycerol -> 24 CMP + 24 H+ + Stearoyllipoteichoic acid (n=24), linked, unsubstituted  (cytosol)

210. stearoyl-lipoteichoic acid synthesis (n=24), linked, glucose substituted, EC 2.4.1.52
   Stearoyllipoteichoic acid (n=24), linked, unsubstituted + 24 UDP-glucose <-> Stearoyllipoteichoic acid (n=24), linked, glucose substituted + 24 UDP  (cytosol)
   Genes: NQ536_RS02100

211. stearoyl-lipoteichoic acid synthesis (n=24), linked, N-acetylglucosamine substituted, EC 2.7.8.-
   24 UDP-N-acetylglucosamine + Stearoyllipoteichoic acid (n=24), linked, unsubstituted -> 24 UDP + Stearoyllipoteichoic acid (n=24), linked, N-acetyl-D-glucosamine  (cytosol)

212. diacylglycerol kinase (n-C18:0), EC 2.7.1.107
   ATP + 1,2-Diacyl-sn-glycerol dioctadecanoyl -> ADP + 1,2-dioctadecanoyl-sn-glycerol 3-phosphate  (cytosol)

213. CDP-diacylglycerol synthetase (n-C18:0), EC 2.7.7.41
   1,2-dioctadecanoyl-sn-glycerol 3-phosphate + CTP -> CDP-1,2-dioctadecanoylglycerol + PPi + H+  (cytosol)
   Genes: NQ536_RS05740

214. Adenosine 3',5'-bisphosphate 3'-phosphohydrolase, EC 3.1.3.7
   H2O + Adenosine 3-5-bisphosphate -> Phosphate + AMP  (cytosol)

215. CDP-glycerol:poly(glycerophosphate) glycerophosphotransferase, EC 2.7.8.12
   45 CDPglycerol + N-Acetyl-beta-D-mannosaminyl-1,4-N-acetyl-D- glucosaminyldiphosphoundecaprenol -> 45 CMP + 45 H+ + Prenol-45n teichoic acid  (cytosol)

216. Poly(glycerol-phosphate) alpha-glucosyltransferase, EC 2.4.1.52
   Prenol-45n teichoic acid + 45 UDP-glucose <-> 45 UDP + Prenol-45n teichoic acid-glucose substituted  (cytosol)
   Genes: NQ536_RS02100

217. riboflavin synthase alpha chain
   5-Amino-6--5-phosphoribitylaminouracil + 4--1-D-Ribitylamino-5-aminouracil -> Phosphate + 2 6-7-Dimethyl-8--1-D-ribityllumazine  (cytosol)

218. CYSTATHIONASE-RXN
   H2O + (2R)-2-azaniumyl-4-{[(2R)-2-azaniumyl-2-carboxylatoethyl]sulfanyl}butanoate -> L-Cysteine + L-Homoserine  (cytosol)

219. uridine phosphorylase
   Phosphate + Deoxyuridine -> Uracil + Ribose 1-phosphate  (cytosol)

220. 4-amino-2-methyl-5-phosphomethylpyrimidine synthetase
   H2O + AIR -> 2 Formate + 4 H+ + 4-Amino-5-phosphomethyl-2-methylpyrimidine  (cytosol)

221. RXN-7678
   Chlorophyll b + NADP -> 7(1)-Hydroxychlorophyll a + NADPH + O2  (cytosol)

222. biotin-carboxyl-carrier-protein:carbon-dioxide ligase (ADP-forming), EC 6.3.4.14
   H2CO3 + Holo-[carboxylase] + ATP -> Carboxybiotin-carboxyl-carrier protein + ADP + Phosphate + H+  (cytosol)
   Genes: NQ536_RS03920

223. Acetyl-CoA:carbon-dioxide ligase (ADP-forming), EC 6.4.1.2
   Acetyl-CoA + Carboxybiotin-carboxyl-carrier protein -> Malonyl-CoA + Holo-[carboxylase]  (cytosol)
   Genes: NQ536_RS06135 and (NQ536_RS00565 or NQ536_RS06135)